One subsystem of AGORA2 Providencia alcalifaciens DSM 30120, a genome-scale metabolic model of Providencia alcalifaciens DSM 30120, version 2.01: 337 reactions (part 2 of 2).
Reactions are grouped by the subsystem they have in other AGORA2 strains.

165. Glycyl-L-tyrosine transport via ABC system, periplasmatic
   ATP [cytoplasm] + Glycyl-L-tyrosine [periplasm] + Water [cytoplasm] -> ADP [cytoplasm] + Glycyl-L-tyrosine [cytoplasm] + proton [cytoplasm] + hydrogenphosphate [cytoplasm]

166. Glycine diffusion extracellular to periplasm
   Glycine [extracellular] <-> Glycine [periplasm]

167. Glycine Reversible Transport via Proton Symport, periplasmatic
   Glycine [periplasm] + proton [periplasm] <-> Glycine [cytoplasm] + proton [cytoplasm]

168. Water diffusion extracellular to periplasm
   Water [extracellular] <-> Water [periplasm]

169. H2O Transport via Diffusion, periplasmatic
   Water [periplasm] <-> Water [cytoplasm]

170. Hexadecanoate (n-C16:0) diffusion extracellular to periplasm
   Hexadecanoate (n-C16:0) [extracellular] <-> Hexadecanoate (n-C16:0) [periplasm]

171. Hexadecanoate transport via proton symport, periplasmatic
   proton [periplasm] + Hexadecanoate (n-C16:0) [periplasm] -> proton [cytoplasm] + Hexadecanoate (n-C16:0) [cytoplasm]

172. Mercury (Hg+2) ABC transporter, periplasmatic
   ATP [cytoplasm] + Water [cytoplasm] + Hg2+ [cytoplasm] -> ADP [cytoplasm] + proton [cytoplasm] + Hg2+ [periplasm] + hydrogenphosphate [cytoplasm]

173. Hg2+ diffusion extracellular to periplasm
   Hg2+ [extracellular] <-> Hg2+ [periplasm]

174. L-histidine diffusion extracellular to periplasm
   L-histidine [extracellular] <-> L-histidine [periplasm]

175. Transport of L-Histidine by Y+ Transporter, periplasmatic
   L-histidine [cytoplasm] <-> L-histidine [periplasm]

176. L histidine transport in via proton symport, periplasmatic
   proton [periplasm] + L-histidine [periplasm] -> proton [cytoplasm] + L-histidine [cytoplasm]

177. Hypoxanthine diffusion extracellular to periplasm
   Hypoxanthine [extracellular] <-> Hypoxanthine [periplasm]

178. Hypoxanthine transport irreversible, periplasmatic
   Hypoxanthine [periplasm] -> Hypoxanthine [cytoplasm]

179. proton diffusion extracellular to periplasm
   proton [extracellular] <-> proton [periplasm]

180. L-isoleucine diffusion extracellular to periplasm
   L-isoleucine [extracellular] <-> L-isoleucine [periplasm]

181. L-isoleucine transport via ABC system, periplasmatic
   ATP [cytoplasm] + Water [cytoplasm] + L-isoleucine [periplasm] -> ADP [cytoplasm] + proton [cytoplasm] + L-isoleucine [cytoplasm] + hydrogenphosphate [cytoplasm]

182. L-isoleucine reversible transport via proton symport, periplasmatic
   proton [periplasm] + L-isoleucine [periplasm] <-> proton [cytoplasm] + L-isoleucine [cytoplasm]

183. Transport of L-Isoleucine  via Sodium Symport, periplasmatic
   L-isoleucine [periplasm] + Sodium [periplasm] -> L-isoleucine [cytoplasm] + Sodium [cytoplasm]

184. Indole diffusion extracellular to periplasm
   Indole [extracellular] <-> Indole [periplasm]

185. Indole transport via proton symport, reversible, periplasmatic
   proton [periplasm] + Indole [periplasm] <-> proton [cytoplasm] + Indole [cytoplasm]

186. Inosine diffusion extracellular to periplasm
   Inosine [extracellular] <-> Inosine [periplasm]

187. Inosine Transport in via Proton Symport, Reversible, periplasmatic
   proton [periplasm] + Inosine [periplasm] <-> proton [cytoplasm] + Inosine [cytoplasm]

188. potassium diffusion extracellular to periplasm
   potassium [extracellular] <-> potassium [periplasm]

189. potassium transport via uniport reversible (facilitated diffusion), periplasmatic
   potassium [periplasm] <-> potassium [cytoplasm]

190. potassium proton antiporter irreversible, periplasmatic
   proton [periplasm] + potassium [cytoplasm] -> proton [cytoplasm] + potassium [periplasm]

191. D-lactate diffusion extracellular to periplasm
   D-lactate [extracellular] <-> D-lactate [periplasm]

192. D-Lactate Transport via Proton Symport, periplasmatic
   proton [periplasm] + D-lactate [periplasm] <-> proton [cytoplasm] + D-lactate [cytoplasm]

193. L-leucine diffusion extracellular to periplasm
   L-leucine [extracellular] <-> L-leucine [periplasm]

194. L-leucine transport via ABC system, periplasmatic
   ATP [cytoplasm] + Water [cytoplasm] + L-leucine [periplasm] -> ADP [cytoplasm] + proton [cytoplasm] + L-leucine [cytoplasm] + hydrogenphosphate [cytoplasm]

195. L-leucine reversible transport via proton symport, periplasmatic
   proton [periplasm] + L-leucine [periplasm] <-> proton [cytoplasm] + L-leucine [cytoplasm]

196. Transport of L-Leucine via Sodium Symport, periplasmatic
   L-leucine [periplasm] + Sodium [periplasm] -> L-leucine [cytoplasm] + Sodium [cytoplasm]

197. L-lysine diffusion extracellular to periplasm
   L-lysine [extracellular] <-> L-lysine [periplasm]

198. L-lysine transport out via proton antiport (cytoplasm to extracellular), periplasmatic
   proton [periplasm] + L-lysine [cytoplasm] -> proton [cytoplasm] + L-lysine [periplasm]

199. Maltohexaose diffusion extracellular to periplasm
   Maltohexaose [extracellular] <-> Maltohexaose [periplasm]

200. maltohexaose transport via ABC system, periplasmatic
   ATP [cytoplasm] + Water [cytoplasm] + Maltohexaose [periplasm] -> ADP [cytoplasm] + proton [cytoplasm] + Maltohexaose [cytoplasm] + hydrogenphosphate [cytoplasm]

201. maltotriose diffusion extracellular to periplasm
   maltotriose [extracellular] <-> maltotriose [periplasm]

202. Maltotriose transport via ABC system, periplasmatic, EC 3.6.3
   ATP [cytoplasm] + Water [cytoplasm] + maltotriose [periplasm] -> ADP [cytoplasm] + proton [cytoplasm] + maltotriose [cytoplasm] + hydrogenphosphate [cytoplasm]

203. Maltose diffusion extracellular to periplasm
   Maltose [extracellular] <-> Maltose [periplasm]

204. maltose transport via ABC system, periplasmatic, EC 3.6.3.19
   ATP [cytoplasm] + Water [cytoplasm] + Maltose [periplasm] -> ADP [cytoplasm] + proton [cytoplasm] + Maltose [cytoplasm] + hydrogenphosphate [cytoplasm]

205. maltose transport via PEP:Pyr PTS, periplasmatic
   Maltose [periplasm] + Phosphoenolpyruvate [cytoplasm] -> Maltose 6-phosphate [cytoplasm] + Pyruvate [cytoplasm]

206. (S)-malate(2-) diffusion extracellular to periplasm
   L-malate [extracellular] <-> L-malate [periplasm]

207. na1[c]/malate symporter, periplasmatic
   L-malate [periplasm] + Sodium [periplasm] <-> L-malate [cytoplasm] + Sodium [cytoplasm]

208. L malate transport in via proton symport, periplasmatic
   proton [periplasm] + L-malate [periplasm] -> proton [cytoplasm] + L-malate [cytoplasm]

209. D-Mannose diffusion extracellular to periplasm
   D-Mannose [extracellular] <-> D-Mannose [periplasm]

210. mannose transport via ABC transporter, periplasmatic
   ATP [cytoplasm] + Water [cytoplasm] + D-Mannose [periplasm] -> ADP [cytoplasm] + proton [cytoplasm] + D-Mannose [cytoplasm] + hydrogenphosphate [cytoplasm]

211. D-mannose transport via PEP:Pyr PTS, periplasmatic
   D-Mannose [periplasm] + Phosphoenolpyruvate [cytoplasm] -> D-Mannose 6-phosphate [cytoplasm] + Pyruvate [cytoplasm]

212. methanol diffusion extracellular to periplasm
   methanol [extracellular] <-> methanol [periplasm]

213. Methanol Diffusion, periplasmatic
   methanol [periplasm] <-> methanol [cytoplasm]

214. L-methionyl-L-alanine diffusion extracellular to periplasm
   L-methionyl-L-alanine [extracellular] <-> L-methionyl-L-alanine [periplasm]

215. L-methionyl-L-alanine transport via ABC system, periplasmatic
   ATP [cytoplasm] + Water [cytoplasm] + L-methionyl-L-alanine [periplasm] -> ADP [cytoplasm] + proton [cytoplasm] + L-methionyl-L-alanine [cytoplasm] + hydrogenphosphate [cytoplasm]

216. L-methionine-R-sulfoxide diffusion extracellular to periplasm
   L-methionine-R-sulfoxide [extracellular] <-> L-methionine-R-sulfoxide [periplasm]

217. L-methionine R-oxide transport via ABC system, periplasmatic
   ATP [cytoplasm] + Water [cytoplasm] + L-methionine-R-sulfoxide [periplasm] -> ADP [cytoplasm] + proton [cytoplasm] + L-methionine-R-sulfoxide [cytoplasm] + hydrogenphosphate [cytoplasm]

218. L-Methionine Sulfoxide diffusion extracellular to periplasm
   L-Methionine Sulfoxide [extracellular] <-> L-Methionine Sulfoxide [periplasm]

219. L-methionine S-oxide transport via ABC system, periplasmatic
   ATP [cytoplasm] + Water [cytoplasm] + L-Methionine Sulfoxide [periplasm] -> ADP [cytoplasm] + proton [cytoplasm] + L-Methionine Sulfoxide [cytoplasm] + hydrogenphosphate [cytoplasm]

220. D-Methionine diffusion extracellular to periplasm
   D-Methionine [extracellular] <-> D-Methionine [periplasm]

221. D-methionine transport via ABC system, periplasmatic
   ATP [cytoplasm] + Water [cytoplasm] + D-Methionine [periplasm] -> ADP [cytoplasm] + proton [cytoplasm] + D-Methionine [cytoplasm] + hydrogenphosphate [cytoplasm]

222. L-methionine diffusion extracellular to periplasm
   L-methionine [extracellular] <-> L-methionine [periplasm]

223. L-methionine transport via ABC system, periplasmatic
   ATP [cytoplasm] + Water [cytoplasm] + L-methionine [periplasm] -> ADP [cytoplasm] + proton [cytoplasm] + L-methionine [cytoplasm] + hydrogenphosphate [cytoplasm]

224. magnesium diffusion extracellular to periplasm
   magnesium [extracellular] <-> magnesium [periplasm]

225. magnesium transport via ABC system, periplasmatic
   ATP [cytoplasm] + Water [cytoplasm] + magnesium [periplasm] -> ADP [cytoplasm] + proton [cytoplasm] + magnesium [cytoplasm] + hydrogenphosphate [cytoplasm]

226. magnesium transport in/out via permease (no H+), periplasmatic
   magnesium [cytoplasm] <-> magnesium [periplasm]

227. Menaquinone Secretion/ Uptake (Menaquinone 8), periplasmatic
   Menaquinone 8 [cytoplasm] <-> Menaquinone 8 [periplasm]

228. Menaquinone 8 diffusion extracellular to periplasm
   Menaquinone 8 [extracellular] <-> Menaquinone 8 [periplasm]

229. Mn2+ diffusion extracellular to periplasm
   Mn2+ [extracellular] <-> Mn2+ [periplasm]

230. manganese transport via ABC system, periplasmatic
   ATP [cytoplasm] + Water [cytoplasm] + Mn2+ [periplasm] -> ADP [cytoplasm] + proton [cytoplasm] + Mn2+ [cytoplasm] + hydrogenphosphate [cytoplasm]

231. Sodium diffusion extracellular to periplasm
   Sodium [extracellular] <-> Sodium [periplasm]

232. Nicotinic acid transport by proton symport reversible, periplasmatic
   proton [cytoplasm] + Nicotinate [cytoplasm] <-> proton [periplasm] + Nicotinate [periplasm]

233. Nicotinate diffusion extracellular to periplasm
   Nicotinate [extracellular] <-> Nicotinate [periplasm]

234. sodium transport out via proton antiport, periplasmatic
   proton [periplasm] + Sodium [cytoplasm] -> proton [cytoplasm] + Sodium [periplasm]

235. Nicotinamide diffusion extracellular to periplasm
   Nicotinamide [extracellular] <-> Nicotinamide [periplasm]

236. Nitrosochloramphenicol diffusion extracellular to periplasm
   Nitrosochloramphenicol [extracellular] <-> Nitrosochloramphenicol [periplasm]

237. Nitrosochloramphenicol transport, reversible, hypothetical reaction, periplasmatic
   Nitrosochloramphenicol [periplasm] <-> Nitrosochloramphenicol [cytoplasm]

238. Transport of Ammonium ion, periplasmatic
   Ammonium [periplasm] <-> Ammonium [cytoplasm]

239. Ammonium diffusion extracellular to periplasm
   Ammonium [extracellular] <-> Ammonium [periplasm]

240. NMN diffusion extracellular to periplasm
   NMN [extracellular] <-> NMN [periplasm]

241. NMN permease, periplasmatic
   NMN [periplasm] -> NMN [cytoplasm]

242. Nitrite diffusion extracellular to periplasm
   Nitrite [extracellular] <-> Nitrite [periplasm]

243. Nitrate diffusion extracellular to periplasm
   Nitrate [extracellular] <-> Nitrate [periplasm]

244. Nitrazepam, Benzalin, Neozepam diffusion extracellular to periplasm
   Nitrazepam, Benzalin, Neozepam [extracellular] <-> Nitrazepam, Benzalin, Neozepam [periplasm]

245. Nitrazepam transport, reversible, hypothetical reaction, periplasmatic
   Nitrazepam, Benzalin, Neozepam [periplasm] <-> Nitrazepam, Benzalin, Neozepam [cytoplasm]

246. O2 diffusion extracellular to periplasm
   O2 [extracellular] <-> O2 [periplasm]

247. O2 Transport (Diffusion), periplasmatic
   O2 [periplasm] <-> O2 [cytoplasm]

248. octadecanoate (n-C18:0) diffusion extracellular to periplasm
   octadecanoate (n-C18:0) [extracellular] <-> octadecanoate (n-C18:0) [periplasm]

249. Octadecanoate transport via proton symport, periplasmatic
   proton [periplasm] + octadecanoate (n-C18:0) [periplasm] -> proton [cytoplasm] + octadecanoate (n-C18:0) [cytoplasm]

250. Oxalate secretion by diffusion, periplasmatic
   oxalate(2-) [cytoplasm] -> oxalate(2-) [periplasm]

251. oxalate(2-) diffusion extracellular to periplasm
   oxalate(2-) [extracellular] <-> oxalate(2-) [periplasm]

252. Lead diffusion extracellular to periplasm
   Lead [extracellular] <-> Lead [periplasm]

253. Lead (Pb+2) ABC transporter, periplasmatic
   ATP [cytoplasm] + Water [cytoplasm] + Lead [cytoplasm] -> ADP [cytoplasm] + proton [cytoplasm] + Lead [periplasm] + hydrogenphosphate [cytoplasm]

254. p-Cresol diffusion extracellular to periplasm
   p-Cresol [extracellular] <-> p-Cresol [periplasm]

255. p-cresol transport via proton symport, periplasmatic
   proton [periplasm] + p-Cresol [periplasm] <-> proton [cytoplasm] + p-Cresol [cytoplasm]

256. L-phenylalanine diffusion extracellular to periplasm
   L-phenylalanine [extracellular] <-> L-phenylalanine [periplasm]

257. L-phenylalanine reversible transport via proton symport, periplasmatic
   proton [periplasm] + L-phenylalanine [periplasm] <-> proton [cytoplasm] + L-phenylalanine [cytoplasm]

258. keto-phenylpyruvate diffusion extracellular to periplasm
   keto-phenylpyruvate [extracellular] <-> keto-phenylpyruvate [periplasm]

259. Phenylpyruvate transport in via proton symport reversible, periplasmatic
   proton [periplasm] + keto-phenylpyruvate [periplasm] <-> proton [cytoplasm] + keto-phenylpyruvate [cytoplasm]

260. Pimelate diffusion extracellular to periplasm
   Pimelate [extracellular] <-> Pimelate [periplasm]

261. pimelate transport via diffusion, reversible, periplasmatic
   Pimelate [periplasm] <-> Pimelate [cytoplasm]

262. phosphate transport via ABC system, periplasmatic
   ATP [cytoplasm] + Water [cytoplasm] + hydrogenphosphate [periplasm] -> ADP [cytoplasm] + proton [cytoplasm] + 2 hydrogenphosphate [cytoplasm]

263. Transport of Orthophosphate, periplasmatic
   proton [periplasm] + hydrogenphosphate [periplasm] <-> proton [cytoplasm] + hydrogenphosphate [cytoplasm]

264. hydrogenphosphate diffusion extracellular to periplasm
   hydrogenphosphate [extracellular] <-> hydrogenphosphate [periplasm]

265. (R)-Pantothenate diffusion extracellular to periplasm
   (R)-Pantothenate [extracellular] <-> (R)-Pantothenate [periplasm]

266. Pantothenate sodium symporter, periplasmatic
   Sodium [periplasm] + (R)-Pantothenate [periplasm] -> Sodium [cytoplasm] + (R)-Pantothenate [cytoplasm]

267. propionate diffusion extracellular to periplasm
   Propionate [extracellular] <-> Propionate [periplasm]

268. propionate transport in via proton symport irreversible, periplasmatic
   proton [periplasm] + Propionate [periplasm] -> proton [cytoplasm] + Propionate [cytoplasm]

269. Propionate transport via proton symport reversible, periplasmatic
   proton [cytoplasm] + Propionate [cytoplasm] <-> proton [periplasm] + Propionate [periplasm]

270. Diphosphate exporter, periplasmatic
   Diphosphate [cytoplasm] -> Diphosphate [periplasm]

271. Diphosphate diffusion extracellular to periplasm
   Diphosphate [extracellular] <-> Diphosphate [periplasm]

272. Phenylpropanoate diffusion extracellular to periplasm
   Phenylpropanoate [extracellular] <-> Phenylpropanoate [periplasm]

273. L-proline diffusion extracellular to periplasm
   L-proline [extracellular] <-> L-proline [periplasm]

274. L-Proline Reversible Transport via Proton Symport, periplasmatic
   proton [periplasm] + L-proline [periplasm] <-> proton [cytoplasm] + L-proline [cytoplasm]

275. L-proline export via diffusion, periplasmatic
   L-proline [cytoplasm] -> L-proline [periplasm]

276. Na+/Proline-L Symporter, periplasmatic
   Sodium [periplasm] + L-proline [periplasm] -> Sodium [cytoplasm] + L-proline [cytoplasm]

277. Putrescine diffusion extracellular to periplasm
   Putrescine [extracellular] <-> Putrescine [periplasm]

278. Putrescine-ABC transport, periplasmatic, EC 3.6.3.31
   ATP [cytoplasm] + Water [cytoplasm] + Putrescine [periplasm] -> ADP [cytoplasm] + proton [cytoplasm] + hydrogenphosphate [cytoplasm] + Putrescine [cytoplasm]

279. Pyridoxamine diffusion extracellular to periplasm
   Pyridoxamine [extracellular] <-> Pyridoxamine [periplasm]

280. Transport of Pyridoxamine via Diffusion, periplasmatic
   Pyridoxamine [periplasm] <-> Pyridoxamine [cytoplasm]

281. Pyridoxine diffusion extracellular to periplasm
   Pyridoxine [extracellular] <-> Pyridoxine [periplasm]

282. Transport of Pyridoxine via Diffusion, periplasmatic
   Pyridoxine [periplasm] <-> Pyridoxine [cytoplasm]

283. Pyridoxal diffusion extracellular to periplasm
   Pyridoxal [extracellular] <-> Pyridoxal [periplasm]

284. Transport of Pyridoxal , periplasmatic
   Pyridoxal [periplasm] <-> Pyridoxal [cytoplasm]

285. pyruvate diffusion extracellular to periplasm
   Pyruvate [extracellular] <-> Pyruvate [periplasm]

286. R406 diffusion extracellular to periplasm
   R406 [extracellular] <-> R406 [periplasm]

287. R788 (Fostamatinib) diffusion extracellular to periplasm
   R788 (Fostamatinib) [extracellular] <-> R788 (Fostamatinib) [periplasm]

288. D-ribose diffusion extracellular to periplasm
   D-ribose [extracellular] <-> D-ribose [periplasm]

289. D-ribose transport via ABC system, periplasmatic, EC 3.6.3.17
   ATP [cytoplasm] + Water [cytoplasm] + D-ribose [periplasm] -> ADP [cytoplasm] + proton [cytoplasm] + hydrogenphosphate [cytoplasm] + D-ribose [cytoplasm]

290. D-ribose transport out via ABC system, periplasmatic
   ATP [cytoplasm] + Water [cytoplasm] + D-ribose [cytoplasm] -> ADP [cytoplasm] + proton [cytoplasm] + hydrogenphosphate [cytoplasm] + D-ribose [periplasm]

291. D-serine diffusion extracellular to periplasm
   D-serine [extracellular] <-> D-serine [periplasm]

292. d_Serine transport via proton symport, periplasmatic
   proton [periplasm] + D-serine [periplasm] <-> proton [cytoplasm] + D-serine [cytoplasm]

293. L-serine diffusion extracellular to periplasm
   L-serine [extracellular] <-> L-serine [periplasm]

294. Major Facilitator (Mfs) Tcdb:2.A.18.8.1, periplasmatic
   proton [periplasm] + L-serine [periplasm] -> proton [cytoplasm] + L-serine [cytoplasm]

295. Major Facilitator (Mfs) Tcdb:2.A.1.44.1, periplasmatic
   L-serine [periplasm] <-> L-serine [cytoplasm]

296. sulfate diffusion extracellular to periplasm
   sulfate [extracellular] <-> sulfate [periplasm]

297. sulfate transport in via proton symport, periplasmatic
   proton [periplasm] + sulfate [periplasm] <-> proton [cytoplasm] + sulfate [cytoplasm]

298. Active Transport, periplasmatic
   ATP [cytoplasm] + Water [cytoplasm] + sulfate [cytoplasm] -> ADP [cytoplasm] + proton [cytoplasm] + hydrogenphosphate [cytoplasm] + sulfate [periplasm]

299. Spermidine diffusion extracellular to periplasm
   Spermidine [extracellular] <-> Spermidine [periplasm]

300. spermidine transport via ABC system, periplasmatic, EC 3.6.3.31
   ATP [cytoplasm] + Water [cytoplasm] + Spermidine [periplasm] -> ADP [cytoplasm] + proton [cytoplasm] + hydrogenphosphate [cytoplasm] + Spermidine [cytoplasm]

301. Succinate diffusion extracellular to periplasm
   Succinate [extracellular] <-> Succinate [periplasm]

302. Succintate transport via proton symport (3 H), periplasmatic
   3 proton [periplasm] + Succinate [periplasm] -> 3 proton [cytoplasm] + Succinate [cytoplasm]

303. succinate transport via proton symport, periplasmatic
   proton [periplasm] + Succinate [periplasm] <-> proton [cytoplasm] + Succinate [cytoplasm]

304. Tetrathionate diffusion extracellular to periplasm
   Tetrathionate [extracellular] <-> Tetrathionate [periplasm]

305. Thiamin diffusion extracellular to periplasm
   Thiamin [extracellular] <-> Thiamin [periplasm]

306. thiamine transport via ABC system, periplasmatic
   ATP [cytoplasm] + Water [cytoplasm] + Thiamin [periplasm] -> ADP [cytoplasm] + proton [cytoplasm] + hydrogenphosphate [cytoplasm] + Thiamin [cytoplasm]

307. Thiamine Transport in via Proton Antiport, periplasmatic
   proton [cytoplasm] + Thiamin [periplasm] <-> proton [periplasm] + Thiamin [cytoplasm]

308. Thymidine diffusion extracellular to periplasm
   Thymidine [extracellular] <-> Thymidine [periplasm]

309. Thymidine Transport in via Proton Symport Reversible, periplasmatic
   proton [periplasm] + Thymidine [periplasm] <-> proton [cytoplasm] + Thymidine [cytoplasm]

310. Trimethylamine N-oxide diffusion extracellular to periplasm
   Trimethylamine N-oxide [extracellular] <-> Trimethylamine N-oxide [periplasm]

311. trimethylamine diffusion extracellular to periplasm
   trimethylamine [extracellular] <-> trimethylamine [periplasm]

312. Trimethylamine transport via proton symport, reversible, periplasmatic
   proton [periplasm] + trimethylamine [periplasm] <-> proton [cytoplasm] + trimethylamine [cytoplasm]

313. L-tryptophan diffusion extracellular to periplasm
   L-tryptophan [extracellular] <-> L-tryptophan [periplasm]

314. L-tryptophan reversible transport via proton symport, periplasmatic
   proton [periplasm] + L-tryptophan [periplasm] <-> proton [cytoplasm] + L-tryptophan [cytoplasm]

315. thiosulfate(2-) diffusion extracellular to periplasm
   thiosulfate(2-) [extracellular] <-> thiosulfate(2-) [periplasm]

316. thiosulfate transport via ABC system, periplasmatic, EC 3.6.3.25
   ATP [cytoplasm] + Water [cytoplasm] + thiosulfate(2-) [periplasm] -> ADP [cytoplasm] + proton [cytoplasm] + hydrogenphosphate [cytoplasm] + thiosulfate(2-) [cytoplasm]

317. tetradecanoate (n-C14:0) diffusion extracellular to periplasm
   tetradecanoate (n-C14:0) [extracellular] <-> tetradecanoate (n-C14:0) [periplasm]

318. Tetradecanoate transport via proton symport, periplasmatic
   proton [periplasm] + tetradecanoate (n-C14:0) [periplasm] -> proton [cytoplasm] + tetradecanoate (n-C14:0) [cytoplasm]

319. L-tyrosine diffusion extracellular to periplasm
   L-tyrosine [extracellular] <-> L-tyrosine [periplasm]

320. L-tyrosine reversible transport via proton symport, periplasmatic
   proton [periplasm] + L-tyrosine [periplasm] <-> proton [cytoplasm] + L-tyrosine [cytoplasm]

321. uracil diffusion extracellular to periplasm
   uracil [extracellular] <-> uracil [periplasm]

322. uracil transport in via proton symport, periplasmatic
   proton [periplasm] + uracil [periplasm] -> proton [cytoplasm] + uracil [cytoplasm]

323. Uridine diffusion extracellular to periplasm
   Uridine [extracellular] <-> Uridine [periplasm]

324. Uridine Transport in via Proton Symport Reversible, periplasmatic
   proton [periplasm] + Uridine [periplasm] <-> proton [cytoplasm] + Uridine [cytoplasm]

325. L-valine diffusion extracellular to periplasm
   L-valine [extracellular] <-> L-valine [periplasm]

326. L-valine transport via ABC system, periplasmatic
   ATP [cytoplasm] + Water [cytoplasm] + L-valine [periplasm] -> ADP [cytoplasm] + proton [cytoplasm] + hydrogenphosphate [cytoplasm] + L-valine [cytoplasm]

327. L-valine reversible transport via proton symport, periplasmatic
   proton [periplasm] + L-valine [periplasm] <-> proton [cytoplasm] + L-valine [cytoplasm]

328. L-Valine Transport in via Sodium Symport, periplasmatic
   Sodium [periplasm] + L-valine [periplasm] -> Sodium [cytoplasm] + L-valine [cytoplasm]

329. Xanthine diffusion extracellular to periplasm
   Xanthine [extracellular] <-> Xanthine [periplasm]

330. xanthine transport in via proton symport, periplasmatic
   proton [periplasm] + Xanthine [periplasm] -> proton [cytoplasm] + Xanthine [cytoplasm]

331. xanthosine diffusion extracellular to periplasm
   xanthosine [extracellular] <-> xanthosine [periplasm]

332. Xanthosine transport via proton symport (periplasm), periplasmatic
   proton [periplasm] + xanthosine [periplasm] <-> proton [cytoplasm] + xanthosine [cytoplasm]

333. aldehydo-D-xylose diffusion extracellular to periplasm
   aldehydo-D-xylose [extracellular] <-> aldehydo-D-xylose [periplasm]

334. D-xylose transport via ABC system, periplasmatic
   ATP [cytoplasm] + Water [cytoplasm] + aldehydo-D-xylose [periplasm] -> ADP [cytoplasm] + proton [cytoplasm] + hydrogenphosphate [cytoplasm] + aldehydo-D-xylose [cytoplasm]

335. D-Xylose Reversible Transport, periplasmatic
   aldehydo-D-xylose [periplasm] <-> aldehydo-D-xylose [cytoplasm]

336. Zinc diffusion extracellular to periplasm
   Zinc [extracellular] <-> Zinc [periplasm]

337. zinc transport via ABC system, periplasmatic, EC 3.6.3.5
   ATP [cytoplasm] + Water [cytoplasm] + Zinc [periplasm] -> ADP [cytoplasm] + proton [cytoplasm] + hydrogenphosphate [cytoplasm] + Zinc [cytoplasm]

Subsystem: Transport, periplasmatic